Galactose metabolism in Streptococcus pyogenes M1 GAS
Subsystem of 160490.10 (emmamglass/PATHGENN), a genome-scale metabolic model of Streptococcus pyogenes M1 GAS. It holds 16 reactions and 30 genes.
The model file names no subsystems; reactions are grouped by the subsystem or pathway that their identifiers have in BiGG, VMH, KEGG or MetaCyc, so a group may be only a fragment of its pathway.
Identifiers like smu:SMU_1492 are KEGG genes, often of other species, which seem to stand in for this genome's matching genes.

1. Protein-N(pai)-phosphohistidine:sugar N(pai)-phosphotransferase, EC 2.7.1.69
   beta-Lactose + Protein N-pros-phosphohistidine <-> Lactose-6-phosphate + Protein histidine  (cytosol)
   Genes: smu:SMU_1492 or sha:SH0846 or csb:CLSA_c41090 or ssch:LH95_06740 or spy:SPy_1917 or spy:SPy_1918 or eft:M395_00605

2. Lactose 6-phosphate 6-phosphogalactohydrolase, EC 3.2.1.85
   H2O + Lactose-6-phosphate <-> beta-D-Glucose + 6-Phospho-D-galactose  (cytosol)
   Genes: spy:SPy_1916

3. D-Galactose 6-phosphate ketol-isomerase, EC 5.3.1.26
   6-Phospho-D-galactose <-> D-Tagatose 6-phosphate  (cytosol)
   Genes: spy:SPy_1923 or spy:SPy_1708 or spy:SPy_1922 or spy:SPy_1707

4. ATP:D-tagatose-6-phosphate 1-phosphotransferase, EC 2.7.1.11, 2.7.1.144, 2.7.1.56
   ATP + D-Tagatose 6-phosphate <-> ADP + H+ + D-Tagatose 1,6-biphosphate  (cytosol)
   Genes: sph:MGAS10270_Spy1517 or spy:SPy_1283 or spy:SPy_1921

5. D-Tagatose 1,6-Bisphosphate D-Glyceraldehyde-3-Phosphate-Lyase (Glycerone-Phosphate-Forming), EC 4.1.2.40
   D-Tagatose 1,6-biphosphate <-> Glycerone-phosphate + Glyceraldehyde3-phosphate  (cytosol)
   Genes: spy:SPy_1704 or spy:SPy_1919

6. CTP:D-Tagatose 6-phosphate 1-phosphotransferase, EC 2.7.1.11
   CTP + D-Tagatose 6-phosphate <-> H+ + CDP + D-Tagatose 1,6-biphosphate  (cytosol)
   Genes: spy:SPy_1283

7. ITP:D-Tagatose 6-phosphate 1-phosphotransferase, EC 2.7.1.11
   ITP + D-Tagatose 6-phosphate <-> H+ + IDP + D-Tagatose 1,6-biphosphate  (cytosol)
   Genes: spy:SPy_1283

8. UTP:D-Tagatose 6-phosphate 1-phosphotransferase, EC 2.7.1.11
   UTP + D-Tagatose 6-phosphate <-> UDP + H+ + D-Tagatose 1,6-biphosphate  (cytosol)
   Genes: spy:SPy_1283

9. Protein-N(Pai)-Phosphohistidine:D-Galactosamine N(Pai)-Phosphotransferase, EC 2.7.1.69
   D-Chondrosamine + Protein N-pros-phosphohistidine <-> D-Galactosamine 6-phosphate + Protein histidine  (cytosol)
   Genes: ppe:PEPE_0171 or spy:SPy_0634

10. Protein-N(pai)-phosphohistidine:N-Acetyl-D-galactosamine N(pai)-phosphotransferase, EC 2.7.1.69
   N-Acetyl-beta-D-galactosamine + Protein N-pros-phosphohistidine <-> N-Acetyl-D-galactosamine 6-phosphate + Protein histidine  (cytosol)
   Genes: spy:SPy_0630 or spy:SPy_0634 or spy:SPy_0631 or spy:SPy_0629

11. Protein-N(pai)-phosphohistidine:sugar N(pai)-phosphotransferase, EC 2.7.1.69
   Dulcose + Protein N-pros-phosphohistidine <-> Galactitol 1-phosphate + Protein histidine  (cytosol)
   Genes: eri:EEI45_00935 or laca:LAC1533_1953 or mfun:GXM21_12430

12. Stachyose Fructohydrolase, EC 3.2.1.26
   Stachyose + H2O <-> Manninotriose + D-Fructose  (cytosol)
   Genes: spy:SPy_1816 or kpj:N559_3834

13. Sucrose Alpha-Glucohydrolase, EC 3.2.1.10, 3.2.1.20, 3.2.1.26
   H2O + Sucrose <-> D-Fructose + ALPHA-D-GLUCOSE  (cytosol)
   Genes: spy:SPy_1816 or tur:AT726_07565 or kpj:N559_3834

14. Raffinose Fructohydrolase, EC 3.2.1.26
   Melitose + H2O <-> Melibiose + D-Fructose  (cytosol)
   Genes: spy:SPy_1816 or kpj:N559_3834

15. Lactose galactohydrolase, EC 3.2.1.108
   H2O + beta-Lactose <-> beta D-Galactose + ALPHA-D-GLUCOSE  (cytosol)
   Genes: spy:SPy_1586

16. UDPglucose:alpha-D-galactose-1-phosphate uridylyltransferase, EC 2.7.7.12
   UDP-glucose + D-Galactose 1-phosphate <-> UDP-galactose + Glucose-1-phosphate  (cytosol)
   Genes: efc:EFAU004_01743